D-Glutamine and D-glutamate metabolism in Lactobacillus sp. HMSC25A02
Subsystem of Lactobacillus sp. HMSC25A02 (Tjmoutinho/Lactobacillus), a genome-scale metabolic model of Lactobacillus sp. HMSC25A02. It holds 3 reactions and 3 genes.
The model file names no subsystems; reactions are grouped by the subsystem or pathway that their identifiers have in BiGG, VMH, KEGG or MetaCyc, so a group may be only a fragment of its pathway.

1. glutamate racemase, EC 5.1.1.3
   L-Glutamate ⇌ D-Glutamate  (cytosol)
   Genes: 1581063_._3_._peg_._162 or 1581063_._3_._peg_._829

2. UDP-N-acetylmuramoyl-L-alanine:D-glutamate ligase(ADP-forming), EC 6.3.2.9
   ATP + D-Glutamate + UDP-N-acetylmuramoyl-L-alanine → ADP + Phosphate + H+ + UDP-N-acetylmuramoyl-L-alanyl-D-glutamate  (cytosol)
   Genes: 1581063_._3_._peg_._1101

3. UDP-N-acetylmuramate:L-alanine ligase (ADP-forming), EC 6.3.2.8
   ATP + L-Alanine + UDP-MurNAc → ADP + Phosphate + H+ + UDP-N-acetylmuramoyl-L-alanine  (cytosol)